A KEGG organism pathway
Organism: Leptotrichia sp. oral taxon 212 (Prokaryotes > Bacteria > Fusobacteriota > Leptotrichia)
Genes are placed on KEGG's reference pathway by orthology. The organism may not use every step.
Only part of this genome's gene assignments is listed here.

## Reactions
- Cobalt-sirohydrochlorin => Cobalt-factor III. Cobalt-sirohydrochlorin + S-Adenosyl-L-methionine <=> Cobalt-factor III + S-Adenosyl-L-homocysteine (R05808, EC 2.1.1.151). Catalysed by precorrin-2/cobalt-factor-2 C20-methyltransferase: AMK43_00865.
- Cobalt-factor III => Cobalt-precorrin 4. S-Adenosyl-L-methionine + Cobalt-factor III + Reduced acceptor <=> S-Adenosyl-L-homocysteine + Cobalt-precorrin 4 + Acceptor (R11580, EC 2.1.1.272). Catalysed by precorrin-3B C17-methyltransferase / cobalt-factor III methyltransferase: AMK43_00895.
- Cobalt-precorrin 4 => Cobalt-precorrin 5A. Cobalt-precorrin 4 + S-Adenosyl-L-methionine <=> Cobalt-precorrin 5A + S-Adenosyl-L-homocysteine (R05810, EC 2.1.1.271). Catalysed by precorrin-4/cobalt-precorrin-4 C11-methyltransferase: cbiF (AMK43_00880).
- Cobalt-precorrin 7 => Cobalt-precorrin 8. Cobalt-precorrin 7 + S-Adenosyl-L-methionine <=> Cobalt-precorrin 8 + S-Adenosyl-L-homocysteine (R07775, EC 2.1.1.289). Catalysed by cobalt-precorrin-7 (C5)-methyltransferase: AMK43_00850.
- Cobalt-precorrin 8 <=> Cobyrinate (R05814, EC 5.4.99.60). Catalysed by precorrin-8X/cobalt-precorrin-8 methylmutase: cbiC (AMK43_00840).
- Precorrin 2 => Precorrin 3A. S-Adenosyl-L-methionine + Precorrin 2 <=> S-Adenosyl-L-homocysteine + Precorrin 3A + H+ (R03948, EC 2.1.1.130). Catalysed by precorrin-2/cobalt-factor-2 C20-methyltransferase: AMK43_00865.
- Precorrin 3B => Precorrin 4. S-Adenosyl-L-methionine + Precorrin 3B <=> S-Adenosyl-L-homocysteine + Precorrin 4 (R05180, EC 2.1.1.131). Catalysed by precorrin-3B C17-methyltransferase / cobalt-factor III methyltransferase: AMK43_00895.
- Precorrin 4 => Precorrin 5. S-Adenosyl-L-methionine + Precorrin 4 <=> S-Adenosyl-L-homocysteine + Precorrin 5 (R05181, EC 2.1.1.133). Catalysed by precorrin-4/cobalt-precorrin-4 C11-methyltransferase: cbiF.
- Precorrin 8X <=> Hydrogenobyrinate (R05177, EC 5.4.99.61). Catalysed by precorrin-8X/cobalt-precorrin-8 methylmutase: cbiC.
- L-Glutamate => L-Glutamyl-tRNA(Glu). tRNA(Glu) + L-Glutamate + ATP <=> L-Glutamyl-tRNA(Glu) + Diphosphate + AMP (R05578, EC 6.1.1.17). Catalysed by glutamyl-tRNA synthetase: AMK43_06150.
- Dimethylbenzimidazole => N1-(5-Phospho-alpha-D-ribosyl)-5,6-dimethylbenzimidazole. Nicotinate D-ribonucleotide + Dimethylbenzimidazole <=> Nicotinate + N1-(5-Phospho-alpha-D-ribosyl)-5,6-dimethylbenzimidazole + H+ (R04148, EC 2.4.2.21). Catalysed by nicotinate-nucleotide--dimethylbenzimidazole phosphoribosyltransferase: AMK43_00775.
- L-Threonine O-3-phosphate => D-1-Aminopropan-2-ol O-phosphate. L-Threonine O-3-phosphate <=> D-1-Aminopropan-2-ol O-phosphate + CO2 (R06530, EC 4.1.1.81). Catalysed by threonine-phosphate decarboxylase: AMK43_00750.

Name of this pathway: Porphyrin metabolism - Leptotrichia sp. oral taxon 212
KEGG pathway leo00860
Class: Metabolism > Metabolism of cofactors and vitamins

## Modules complete in this genome
- Cobalamin biosynthesis, cobyrinate a,c-diamide => cobalamin (M00122)
